1639.993 (emmamglass/PATHGENN): Alanine, aspartate and glutamate metabolism
Organism: Listeria monocytogenes
19 reactions and 30 genes.
The model file names no subsystems; reactions are grouped by the subsystem or pathway that their identifiers have in BiGG, VMH, KEGG or MetaCyc, so a group may be only a fragment of its pathway.
The model names genes by KEGG entries, such as lmoc:LMOSLCC5850_0916. These are probably homologs, not this organism's own genes.

- 4-Oxobutanoate + H2O + NADP <=> NADPH + Succinate + 2 H+ in the cytosol. Succinate-Semialdehyde Dehydrogenase (Nad(P)+) (EC 1.2.1.16, 1.2.1.79), encoded by lmoc:LMOSLCC5850_0916.
- H2O + NAD + 4-Oxobutanoate <=> NADH + Succinate + 2 H+ in the cytosol. Succinate-semialdehyde dehydrogenase (EC 1.2.1.16, 1.2.1.24), encoded by lmoc:LMOSLCC5850_0916.
- H2O + NAD + L-Alanine <=> NADH + NH3 + Pyruvate + H+ in the cytosol. L-Alanine:NAD+ oxidoreductase (deaminating) (EC 1.4.1.1), encoded by lmo:lmo1579.
- 2-Oxoglutarate + L-Alanine <=> Pyruvate + L-Glutamate in the cytosol. ALT (EC 2.6.1.2), encoded by lrn:CMV25_06685.
- 2-Oxoglutarate + L-Aspartate <=> Oxaloacetate + L-Glutamate in the cytosol. 2-oxoglutarate-glutamate aminotransferase (EC 2.6.1.1), encoded by lmn:LM5578_2098 or pfu:PF0522.
- L-Glutamate + H+ => GABA + CO2 in the cytosol. GLUDC (EC 4.1.1.15), encoded by lmt:LMRG_01479 or lmn:LM5578_2629 or lmn:LM5578_0480.
- L-Glutamine + D-fructose-6-phosphate <=> L-Glutamate + D-Glucosamine phosphate in the cytosol. Glucosamine--Fructose-6-Phosphate Aminotransferase (Isomerizing) (EC 2.6.1.16), encoded by lmt:LMRG_00415 or aar:Acear_2105 or pseg:D3H65_15160.
- H2O + NADP + L-Glutamate <=> NADPH + NH3 + 2-Oxoglutarate + H+ in the cytosol. Glutamate Dehydrogenase 2 (EC 1.4.1.3, 1.4.1.4), encoded by mbj:KQ51_01037 or lmo:lmo0560 or lmt:LMRG_02537 or lmt:LMRG_02538.
- 2-Oxoglutaramate + H2O <=> NH3 + 2-Oxoglutarate in the cytosol. 2-Oxoglutaramate amidohydrolase (EC 3.5.1.-, 3.5.1.111, 3.5.1.3), encoded by liw:AX25_09275 or lmt:LMRG_02589 or cthm:CFE_0449.
- NADP + 2 L-Glutamate <=> NADPH + 2-Oxoglutarate + L-Glutamine + H+ in the cytosol. GOGAT (EC 1.4.1.13), encoded by lmt:LMRG_02537 or lmt:LMRG_02538.
- H2O + L-Glutamine => NH3 + L-Glutamate in the cytosol. GLUN (EC 3.5.1.2, 3.5.1.38, 6.3.5.4), encoded by haxi:HAALTHF_04080n or lmt:LMRG_00982 or lmo:lmo1836.
- ATP + NH3 + L-Glutamate => ADP + Phosphate + L-Glutamine + H+ in the cytosol. Glutamate-Ammonia Ligase (EC 6.3.1.2), encoded by lmo:lmo1299.
- H2O + ATP + L-Aspartate + L-Glutamine => L-Asparagine + PPi + AMP + L-Glutamate + 2 H+ in the cytosol. AS (EC 6.3.5.4), encoded by lmo:lmo1663.
- H2O + L-Asparagine => NH3 + L-Aspartate in the cytosol. ASNN (EC 3.5.1.1, 3.5.1.38), encoded by lec:LGMK_02530 or lmo:lmo1940.
- H2O + O2 + L-Aspartate => NH3 + H2O2 + Oxaloacetate in the cytosol. L-ASPARTATE-OXIDASE-RXN (EC 1.4.3.16, 1.4.3.2), encoded by lmt:LMRG_01172.
- 2-Oxosuccinamate + H2O <=> NH3 + Oxaloacetate in the cytosol. 2-Oxosuccinamate amidohydrolase (EC 3.5.1.-, 3.5.1.3), encoded by liw:AX25_09275 or lmt:LMRG_02589 or cthm:CFE_0449.
- ATP + L-Aspartate + Citrulline => PPi + AMP + 2 H+ + L-Argininosuccinate in the cytosol. ARGSS (EC 6.3.4.5), encoded by lmt:LMRG_01241.
- L-Argininosuccinate <=> L-Arginine + Fumarate in the cytosol. 2-(Nomega-L-arginino)succinate arginine-lyase (fumarate-forming) (EC 4.3.2.1), encoded by cbol:CGC65_22565 or lmt:LMRG_01242.
- L-Aspartate <=> NH3 + Fumarate in the cytosol. L-Aspartate ammonia-lyase (EC 3.5.1.38, 4.3.1.1), encoded by nev:NTE_00759.